Biosynthesis of amino acids - Mycetohabitans rhizoxinica
KEGG pathway brh01230
Organism: Mycetohabitans rhizoxinica (Prokaryotes > Bacteria > Betaproteobacteria > Mycetohabitans)
Genes are placed on KEGG's reference pathway by orthology. The organism may not use every step.
Class: Pathway map

This map presents a modular architecture of the biosynthesis pathways of twenty amino acids, which may be viewed as consisting of the core part and its extensions. The core part is the KEGG module for conversion of three-carbon compounds from glyceraldehyde-3P to pyruvate, together with the pathways around serine and glycine. This KEGG module is the most conserved one in the KEGG MODULE database and is found in almost all the completely sequenced genomes. The extensions are the pathways containing the reaction modules RM001, RM033, RM032, and RM002 for biosynthesis of branched-chain amino acids (left) and basic amino acids (bottom), and the pathways for biosynthesis of histidine and aromatic amino acids (top right). It is interesting to note that the so-called essential amino acids that cannot be synthesized in human and other organisms generally appear in these extensions. Furthermore, the bottom extension of basic amino acids appears to be most divergent containing multiple pathways for lysine biosynthesis and multiple gene sets for arginine biosynthesis.

Valine/isoleucine biosynthesis, pyruvate => valine / 2-oxobutanoate => isoleucine (module M00019, complete in this genome):
1. Pyruvate => (S)-2-Acetolactate. (S)-2-Acetolactate + CO2 <=> 2 Pyruvate (R00226, EC 2.2.1.6). Catalysed by acetolactate synthase I/II/III large subunit: RBRH_02508; acetolactate synthase I/III small subunit: RBRH_02510.
2. (S)-2-Acetolactate <=> 3-Hydroxy-3-methyl-2-oxobutanoic acid (R05071, EC 1.1.1.86). Catalysed by ketol-acid reductoisomerase: RBRH_02511.
3. 3-Hydroxy-3-methyl-2-oxobutanoic acid => (R)-2,3-Dihydroxy-3-methylbutanoate. (R)-2,3-Dihydroxy-3-methylbutanoate + NADP+ <=> 3-Hydroxy-3-methyl-2-oxobutanoic acid + NADPH + H+ (R04440, EC 1.1.1.86). Catalysed by ketol-acid reductoisomerase: RBRH_02511.
* Alternative to steps 2-3: (S)-2-Acetolactate => (R)-2,3-Dihydroxy-3-methylbutanoate. (R)-2,3-Dihydroxy-3-methylbutanoate + NADP+ <=> (S)-2-Acetolactate + NADPH + H+ (R04439, EC 1.1.1.86). Catalysed by ketol-acid reductoisomerase: RBRH_02511.
4. (R)-2,3-Dihydroxy-3-methylbutanoate => 3-Methyl-2-oxobutanoic acid. (R)-2,3-Dihydroxy-3-methylbutanoate <=> 3-Methyl-2-oxobutanoic acid + H2O (R04441, EC 4.2.1.9). Catalysed by dihydroxy-acid dehydratase: RBRH_03148, RBRH_04033.
5. 3-Methyl-2-oxobutanoic acid <=> L-Valine. L-Valine + 2-Oxoglutarate <=> 3-Methyl-2-oxobutanoic acid + L-Glutamate (R01214, EC 2.6.1.42). Catalysed by branched-chain amino acid aminotransferase: RBRH_01318.
6. New starting compound: 2-Oxobutanoate => (S)-2-Aceto-2-hydroxybutanoate. Pyruvate + 2-Oxobutanoate <=> (S)-2-Aceto-2-hydroxybutanoate + CO2 (R08648, EC 2.2.1.6). Catalysed by acetolactate synthase I/II/III large subunit: RBRH_02508; acetolactate synthase I/III small subunit: RBRH_02510.
7. (S)-2-Aceto-2-hydroxybutanoate <=> (R)-3-Hydroxy-3-methyl-2-oxopentanoate (R05069, EC 1.1.1.86). Catalysed by ketol-acid reductoisomerase: RBRH_02511.
8. (R)-3-Hydroxy-3-methyl-2-oxopentanoate => (R)-2,3-Dihydroxy-3-methylpentanoate. (R)-2,3-Dihydroxy-3-methylpentanoate + NADP+ <=> (R)-3-Hydroxy-3-methyl-2-oxopentanoate + NADPH + H+ (R05068, EC 1.1.1.86). Catalysed by ketol-acid reductoisomerase: RBRH_02511.
9. (R)-2,3-Dihydroxy-3-methylpentanoate => (S)-3-Methyl-2-oxopentanoic acid. (R)-2,3-Dihydroxy-3-methylpentanoate <=> (S)-3-Methyl-2-oxopentanoic acid + H2O (R05070, EC 4.2.1.9). Catalysed by dihydroxy-acid dehydratase: RBRH_03148, RBRH_04033.
10. (S)-3-Methyl-2-oxopentanoic acid <=> L-Isoleucine. L-Isoleucine + 2-Oxoglutarate <=> (S)-3-Methyl-2-oxopentanoic acid + L-Glutamate (R02199, EC 2.6.1.42). Catalysed by branched-chain amino acid aminotransferase: RBRH_01318.

Lysine biosynthesis, succinyl-DAP pathway, aspartate => lysine (module M00016, complete in this genome):
1. L-Aspartate => 4-Phospho-L-aspartate. ATP + L-Aspartate <=> ADP + 4-Phospho-L-aspartate (R00480, EC 2.7.2.4). Catalysed by aspartate kinase: RBRH_03956.
2. 4-Phospho-L-aspartate => L-Aspartate 4-semialdehyde. L-Aspartate 4-semialdehyde + Orthophosphate + NADP+ <=> 4-Phospho-L-aspartate + NADPH + H+ (R02291, EC 1.2.1.11). Catalysed by aspartate-semialdehyde dehydrogenase: RBRH_00180.
3. L-Aspartate 4-semialdehyde => (2S,4S)-4-Hydroxy-2,3,4,5-tetrahydrodipicolinate. L-Aspartate 4-semialdehyde + Pyruvate <=> (2S,4S)-4-Hydroxy-2,3,4,5-tetrahydrodipicolinate + H2O (R10147, EC 4.3.3.7). Catalysed by 4-hydroxy-tetrahydrodipicolinate synthase: RBRH_03860.
4. (2S,4S)-4-Hydroxy-2,3,4,5-tetrahydrodipicolinate => 2,3,4,5-Tetrahydrodipicolinate. 2,3,4,5-Tetrahydrodipicolinate + NAD+ + H2O <=> (2S,4S)-4-Hydroxy-2,3,4,5-tetrahydrodipicolinate + NADH + H+ (R04198, EC 1.17.1.8). Catalysed by 4-hydroxy-tetrahydrodipicolinate reductase: RBRH_03182. Alternatively: 2,3,4,5-Tetrahydrodipicolinate + NADP+ + H2O <=> (2S,4S)-4-Hydroxy-2,3,4,5-tetrahydrodipicolinate + NADPH + H+ (R04199, EC 1.17.1.8). Catalysed by 4-hydroxy-tetrahydrodipicolinate reductase: RBRH_03182.
5. 2,3,4,5-Tetrahydrodipicolinate => N-Succinyl-2-L-amino-6-oxoheptanedioate. Succinyl-CoA + 2,3,4,5-Tetrahydrodipicolinate + H2O <=> CoA + N-Succinyl-2-L-amino-6-oxoheptanedioate (R04365, EC 2.3.1.117). Catalysed by 2,3,4,5-tetrahydropyridine-2,6-dicarboxylate N-succinyltransferase: RBRH_03589.
6. N-Succinyl-2-L-amino-6-oxoheptanedioate => N-Succinyl-LL-2,6-diaminoheptanedioate. N-Succinyl-LL-2,6-diaminoheptanedioate + 2-Oxoglutarate <=> N-Succinyl-2-L-amino-6-oxoheptanedioate + L-Glutamate (R04475, EC 2.6.1.17). Catalysed by acetylornithine/N-succinyldiaminopimelate aminotransferase: RBRH_00911; N-succinyldiaminopimelate aminotransferase: RBRH_03588.
7. N-Succinyl-LL-2,6-diaminoheptanedioate => LL-2,6-Diaminoheptanedioate. N-Succinyl-LL-2,6-diaminoheptanedioate + H2O <=> Succinate + LL-2,6-Diaminoheptanedioate (R02734, EC 3.5.1.18). Catalysed by succinyl-diaminopimelate desuccinylase: RBRH_03591.
8. LL-2,6-Diaminoheptanedioate <=> meso-2,6-Diaminoheptanedioate (R02735, EC 5.1.1.7). Catalysed by diaminopimelate epimerase: RBRH_03424.
9. meso-2,6-Diaminoheptanedioate => L-Lysine. meso-2,6-Diaminoheptanedioate <=> L-Lysine + CO2 (R00451, EC 4.1.1.20). Catalysed by diaminopimelate decarboxylase: RBRH_02333.

Histidine biosynthesis, PRPP => histidine (module M00026, complete in this genome):
1. 5-Phospho-alpha-D-ribose 1-diphosphate => 1-(5-Phospho-D-ribosyl)-ATP. 1-(5-Phospho-D-ribosyl)-ATP + Diphosphate <=> ATP + 5-Phospho-alpha-D-ribose 1-diphosphate (R01071, EC 2.4.2.17). Catalysed by ATP phosphoribosyltransferase: RBRH_02294; ATP phosphoribosyltransferase regulatory subunit: RBRH_03722.
2. 1-(5-Phospho-D-ribosyl)-ATP => Phosphoribosyl-AMP. 1-(5-Phospho-D-ribosyl)-ATP + H2O <=> Phosphoribosyl-AMP + Diphosphate (R04035, EC 3.6.1.31). Catalysed by phosphoribosyl-ATP pyrophosphohydrolase: RBRH_02285.
3. Phosphoribosyl-AMP => 5-(5-Phospho-D-ribosylaminoformimino)-1-(5-phosphoribosyl)-imidazole-4-carboxamide. Phosphoribosyl-AMP + H2O <=> 5-(5-Phospho-D-ribosylaminoformimino)-1-(5-phosphoribosyl)-imidazole-4-carboxamide (R04037, EC 3.5.4.19). Catalysed by phosphoribosyl-AMP cyclohydrolase: RBRH_02286.
4. 5-(5-Phospho-D-ribosylaminoformimino)-1-(5-phosphoribosyl)-imidazole-4-carboxamide <=> N-(5'-Phospho-D-1'-ribulosylformimino)-5-amino-1-(5''-phospho-D-ribosyl)-4-imidazolecarboxamide (R04640, EC 5.3.1.16). Catalysed by phosphoribosylformimino-5-aminoimidazole carboxamide ribotide isomerase: RBRH_02288.
5. N-(5'-Phospho-D-1'-ribulosylformimino)-5-amino-1-(5''-phospho-D-ribosyl)-4-imidazolecarboxamide => D-erythro-1-(Imidazol-4-yl)glycerol 3-phosphate. N-(5'-Phospho-D-1'-ribulosylformimino)-5-amino-1-(5''-phospho-D-ribosyl)-4-imidazolecarboxamide + L-Glutamine <=> D-erythro-1-(Imidazol-4-yl)glycerol 3-phosphate + 1-(5'-Phosphoribosyl)-5-amino-4-imidazolecarboxamide + L-Glutamate (R04558, EC 4.3.2.10). Catalysed by imidazole glycerol-phosphate synthase subunit HisF: RBRH_02287; imidazole glycerol-phosphate synthase subunit HisH: RBRH_02289.
6. D-erythro-1-(Imidazol-4-yl)glycerol 3-phosphate => 3-(Imidazol-4-yl)-2-oxopropyl phosphate. D-erythro-1-(Imidazol-4-yl)glycerol 3-phosphate <=> 3-(Imidazol-4-yl)-2-oxopropyl phosphate + H2O (R03457, EC 4.2.1.19). Catalysed by imidazoleglycerol-phosphate dehydratase: RBRH_02291.
7. 3-(Imidazol-4-yl)-2-oxopropyl phosphate => L-Histidinol phosphate. L-Histidinol phosphate + 2-Oxoglutarate <=> 3-(Imidazol-4-yl)-2-oxopropyl phosphate + L-Glutamate (R03243, EC 2.6.1.9). Catalysed by histidinol-phosphate aminotransferase: RBRH_02292.
8. L-Histidinol phosphate => L-Histidinol. L-Histidinol phosphate + H2O <=> L-Histidinol + Orthophosphate (R03013, EC 3.1.3.15). Catalysed by histidinol-phosphatase: RBRH_01636.
9. L-Histidinol => L-Histidinal. L-Histidinol + NAD+ <=> L-Histidinal + NADH + H+ (R03012, EC 1.1.1.23). Catalysed by histidinol dehydrogenase: RBRH_02293.
10. L-Histidinal => L-Histidine. L-Histidinal + H2O + NAD+ <=> L-Histidine + NADH + H+ (R01163, EC 1.1.1.23). Catalysed by histidinol dehydrogenase: RBRH_02293.

Shikimate pathway, phosphoenolpyruvate + erythrose-4P => chorismate (module M00022, complete in this genome):
1. Phosphoenolpyruvate + D-Erythrose 4-phosphate => 2-Dehydro-3-deoxy-D-arabino-heptonate 7-phosphate. Phosphoenolpyruvate + D-Erythrose 4-phosphate + H2O <=> 2-Dehydro-3-deoxy-D-arabino-heptonate 7-phosphate + Orthophosphate (R01826, EC 2.5.1.54). Catalysed by 3-deoxy-7-phosphoheptulonate synthase: RBRH_01654, RBRH_03456.
2. 2-Dehydro-3-deoxy-D-arabino-heptonate 7-phosphate => 3-Dehydroquinate. 2-Dehydro-3-deoxy-D-arabino-heptonate 7-phosphate <=> 3-Dehydroquinate + Orthophosphate (R03083, EC 4.2.3.4). Catalysed by 3-dehydroquinate synthase: RBRH_02324.
3. 3-Dehydroquinate => 3-Dehydroshikimate. 3-Dehydroquinate <=> 3-Dehydroshikimate + H2O (R03084, EC 4.2.1.10). Catalysed by 3-dehydroquinate dehydratase II: RBRH_03207.
4. 3-Dehydroshikimate => Shikimate. Shikimate + NADP+ <=> 3-Dehydroshikimate + NADPH + H+ (R02413, EC 1.1.1.25). Catalysed by shikimate dehydrogenase: RBRH_03200.
5. Shikimate => Shikimate 3-phosphate. ATP + Shikimate <=> ADP + Shikimate 3-phosphate (R02412, EC 2.7.1.71). Catalysed by shikimate kinase: RBRH_02325.
6. Shikimate 3-phosphate => 5-O-(1-Carboxyvinyl)-3-phosphoshikimate. Phosphoenolpyruvate + Shikimate 3-phosphate <=> Orthophosphate + 5-O-(1-Carboxyvinyl)-3-phosphoshikimate (R03460, EC 2.5.1.19). Catalysed by 3-phosphoshikimate 1-carboxyvinyltransferase: RBRH_01715.
7. 5-O-(1-Carboxyvinyl)-3-phosphoshikimate => Chorismate. 5-O-(1-Carboxyvinyl)-3-phosphoshikimate <=> Chorismate + Orthophosphate (R01714, EC 4.2.3.5). Catalysed by chorismate synthase: RBRH_02955.

Tryptophan biosynthesis, chorismate => tryptophan (module M00023, complete in this genome):
1. Chorismate => Anthranilate. Chorismate + Ammonia <=> Anthranilate + Pyruvate + H2O (R00985, EC 4.1.3.27). Catalysed by anthranilate synthase component I: RBRH_02384; anthranilate synthase component II: RBRH_02385. Alternatively: Chorismate + L-Glutamine <=> Anthranilate + Pyruvate + L-Glutamate (R00986, EC 4.1.3.27). Catalysed by anthranilate synthase component I: RBRH_02384; anthranilate synthase component II: RBRH_02385.
2. Anthranilate => N-(5-Phospho-D-ribosyl)anthranilate. N-(5-Phospho-D-ribosyl)anthranilate + Diphosphate <=> Anthranilate + 5-Phospho-alpha-D-ribose 1-diphosphate (R01073, EC 2.4.2.18). Catalysed by anthranilate phosphoribosyltransferase: RBRH_02386.
3. N-(5-Phospho-D-ribosyl)anthranilate <=> 1-(2-Carboxyphenylamino)-1-deoxy-D-ribulose 5-phosphate (R03509, EC 5.3.1.24). Catalysed by phosphoribosylanthranilate isomerase: RBRH_00184.
4. 1-(2-Carboxyphenylamino)-1-deoxy-D-ribulose 5-phosphate => Indoleglycerol phosphate. 1-(2-Carboxyphenylamino)-1-deoxy-D-ribulose 5-phosphate <=> Indoleglycerol phosphate + CO2 + H2O (R03508, EC 4.1.1.48). Catalysed by indole-3-glycerol phosphate synthase: RBRH_02387.
5. Indoleglycerol phosphate => L-Tryptophan. L-Serine + Indoleglycerol phosphate <=> L-Tryptophan + D-Glyceraldehyde 3-phosphate + H2O (R02722, EC 4.2.1.20). Catalysed by tryptophan synthase alpha chain: RBRH_00187; tryptophan synthase beta chain: RBRH_00185.

Ornithine biosynthesis, glutamate => ornithine (module M00028, complete in this genome):
1. L-Glutamate => N-Acetyl-L-glutamate. Acetyl-CoA + L-Glutamate <=> CoA + N-Acetyl-L-glutamate (R00259, EC 2.3.1.1). Catalysed by glutamate N-acetyltransferase / amino-acid N-acetyltransferase: RBRH_03246; amino-acid N-acetyltransferase: RBRH_00328.
2. N-Acetyl-L-glutamate => N-Acetyl-L-glutamate 5-phosphate. ATP + N-Acetyl-L-glutamate <=> ADP + N-Acetyl-L-glutamate 5-phosphate (R02649, EC 2.7.2.8). Catalysed by acetylglutamate kinase: RBRH_00991.
3. N-Acetyl-L-glutamate 5-phosphate => N-Acetyl-L-glutamate 5-semialdehyde. N-Acetyl-L-glutamate 5-semialdehyde + Orthophosphate + NADP+ <=> N-Acetyl-L-glutamate 5-phosphate + NADPH + H+ (R03443, EC 1.2.1.38). Catalysed by N-acetyl-gamma-glutamyl-phosphate reductase: RBRH_00370.
4. N-Acetyl-L-glutamate 5-semialdehyde => N-Acetylornithine. N-Acetylornithine + 2-Oxoglutarate <=> N-Acetyl-L-glutamate 5-semialdehyde + L-Glutamate (R02283, EC 2.6.1.11). Catalysed by acetylornithine/N-succinyldiaminopimelate aminotransferase: RBRH_00911.
5. N-Acetylornithine => L-Ornithine. N-Acetylornithine + H2O <=> Acetate + L-Ornithine (R00669, EC 3.5.1.16). Catalysed by acetylornithine deacetylase: RBRH_03397. Alternatively: N-Acetylornithine + L-Glutamate <=> L-Ornithine + N-Acetyl-L-glutamate (R02282, EC 2.3.1.35). Catalysed by glutamate N-acetyltransferase / amino-acid N-acetyltransferase: RBRH_03246.

Glycolysis, core module involving three-carbon compounds (module M00002, complete in this genome):
1. Glycerone phosphate <=> D-Glyceraldehyde 3-phosphate. D-Glyceraldehyde 3-phosphate <=> Glycerone phosphate (R01015, EC 5.3.1.1). Catalysed by triosephosphate isomerase (TIM): RBRH_02522.
2. D-Glyceraldehyde 3-phosphate <=> 3-Phospho-D-glyceroyl phosphate. D-Glyceraldehyde 3-phosphate + Orthophosphate + NAD+ <=> 3-Phospho-D-glyceroyl phosphate + NADH + H+ (R01061, EC 1.2.1.12). Catalysed by glyceraldehyde 3-phosphate dehydrogenase (phosphorylating): RBRH_03186.
3. 3-Phospho-D-glyceroyl phosphate <=> 3-Phospho-D-glycerate. ATP + 3-Phospho-D-glycerate <=> ADP + 3-Phospho-D-glyceroyl phosphate (R01512, EC 2.7.2.3). Catalysed by phosphoglycerate kinase: RBRH_01314.
4. 3-Phospho-D-glycerate <=> 2-Phospho-D-glycerate. 2-Phospho-D-glycerate <=> 3-Phospho-D-glycerate (R01518, EC 5.4.2.11). Catalysed by 2,3-bisphosphoglycerate-dependent phosphoglycerate mutase: RBRH_02197.
5. 2-Phospho-D-glycerate <=> Phosphoenolpyruvate. 2-Phospho-D-glycerate <=> Phosphoenolpyruvate + H2O (R00658, EC 4.2.1.11). Catalysed by enolase 1/2/3: RBRH_03848.
6. Phosphoenolpyruvate => Pyruvate. ATP + Pyruvate <=> ADP + Phosphoenolpyruvate (R00200, EC 2.7.1.40). Catalysed by pyruvate kinase: RBRH_01311.

Threonine biosynthesis, aspartate => homoserine => threonine (module M00018, complete in this genome):
1. L-Aspartate => 4-Phospho-L-aspartate. Reaction R00480 (RBRH_03956), as in step 1 of module M00016.
2. 4-Phospho-L-aspartate => L-Aspartate 4-semialdehyde. Reaction R02291 (RBRH_00180), as in step 2 of module M00016.
3. L-Aspartate 4-semialdehyde => L-Homoserine. L-Homoserine + NAD+ <=> L-Aspartate 4-semialdehyde + NADH + H+ (R01773, EC 1.1.1.3). Catalysed by homoserine dehydrogenase: RBRH_03674. Alternatively: L-Homoserine + NADP+ <=> L-Aspartate 4-semialdehyde + NADPH + H+ (R01775, EC 1.1.1.3). Catalysed by homoserine dehydrogenase: RBRH_03674.
4. L-Homoserine => O-Phospho-L-homoserine. ATP + L-Homoserine <=> ADP + O-Phospho-L-homoserine (R01771, EC 2.7.1.39). Catalysed by homoserine kinase type II: RBRH_01055.
5. O-Phospho-L-homoserine => L-Threonine. O-Phospho-L-homoserine + H2O <=> L-Threonine + Orthophosphate (R01466, EC 4.2.3.1). Catalysed by threonine synthase: RBRH_03673.

Pentose phosphate pathway, non-oxidative phase, fructose-6P => ribose-5P (module M00007, complete in this genome):
1. D-Fructose 6-phosphate + D-Glyceraldehyde 3-phosphate <=> D-Erythrose 4-phosphate + D-Xylulose 5-phosphate (R01067, EC 2.2.1.1). Catalysed by transketolase: RBRH_03187.
2. D-Erythrose 4-phosphate + D-Fructose 6-phosphate <=> Sedoheptulose 7-phosphate + D-Glyceraldehyde 3-phosphate. Sedoheptulose 7-phosphate + D-Glyceraldehyde 3-phosphate <=> D-Erythrose 4-phosphate + D-Fructose 6-phosphate (R08575, EC 2.2.1.2). Catalysed by transaldolase: RBRH_01343.
3. Sedoheptulose 7-phosphate + D-Glyceraldehyde 3-phosphate <=> D-Ribose 5-phosphate + D-Xylulose 5-phosphate (R01641, EC 2.2.1.1). Catalysed by transketolase: RBRH_03187.
4. D-Xylulose 5-phosphate <=> D-Ribulose 5-phosphate. D-Ribulose 5-phosphate <=> D-Xylulose 5-phosphate (R01529, EC 5.1.3.1). Catalysed by ribulose-phosphate 3-epimerase: RBRH_02382.
5. D-Ribulose 5-phosphate <=> D-Ribose 5-phosphate. D-Ribose 5-phosphate <=> D-Ribulose 5-phosphate (R01056, EC 5.3.1.6). Catalysed by ribose 5-phosphate isomerase A: RBRH_03598.

Serine biosynthesis, glycerate-3P => serine (module M00020, complete in this genome):
1. 3-Phospho-D-glycerate <=> 3-Phosphonooxypyruvate. 3-Phospho-D-glycerate + NAD+ <=> 3-Phosphonooxypyruvate + NADH + H+ (R01513, EC 1.1.1.95). Catalysed by D-3-phosphoglycerate dehydrogenase / 2-oxoglutarate reductase: RBRH_01278.
2. 3-Phosphonooxypyruvate <=> O-Phospho-L-serine. O-Phospho-L-serine + 2-Oxoglutarate <=> 3-Phosphonooxypyruvate + L-Glutamate (R04173, EC 2.6.1.52). Catalysed by phosphoserine aminotransferase: RBRH_01712.
3. O-Phospho-L-serine => L-Serine. O-Phospho-L-serine + H2O <=> L-Serine + Orthophosphate (R00582, EC 3.1.3.3). Catalysed by phosphoserine phosphatase: RBRH_03703.

Phenylalanine biosynthesis, chorismate => phenylpyruvate => phenylalanine (module M00024, complete in this genome):
1. Chorismate <=> Prephenate (R01715, EC 5.4.99.5). Catalysed by chorismate mutase / prephenate dehydratase: RBRH_01713.
2. Prephenate => Phenylpyruvate. Prephenate <=> Phenylpyruvate + H2O + CO2 (R01373, EC 4.2.1.51). Catalysed by chorismate mutase / prephenate dehydratase: RBRH_01713.
3. Phenylpyruvate => L-Phenylalanine. L-Phenylalanine + 2-Oxoglutarate <=> Phenylpyruvate + L-Glutamate (R00694, EC 2.6.1.57, 2.6.1.9). Catalysed by histidinol-phosphate aminotransferase: RBRH_02292; aromatic-amino-acid transaminase: RBRH_00490, RBRH_02874.

Tyrosine biosynthesis, chorismate => HPP => tyrosine (module M00025, complete in this genome):
1. Chorismate => Prephenate. Reaction R01715 (RBRH_01713), as in step 1 of module M00024.
2. Prephenate => 3-(4-Hydroxyphenyl)pyruvate. Prephenate + NAD+ <=> 3-(4-Hydroxyphenyl)pyruvate + CO2 + NADH + H+ (R01728, EC 1.3.1.12). Catalysed by prephenate dehydrogenase: RBRH_01714.
3. 3-(4-Hydroxyphenyl)pyruvate => L-Tyrosine. L-Tyrosine + 2-Oxoglutarate <=> 3-(4-Hydroxyphenyl)pyruvate + L-Glutamate (R00734, EC 2.6.1.57, 2.6.1.9). Catalysed by histidinol-phosphate aminotransferase: RBRH_02292; aromatic-amino-acid transaminase: RBRH_00490, RBRH_02874.

Citrate cycle, first carbon oxidation, oxaloacetate => 2-oxoglutarate (module M00010, complete in this genome):
1. Oxaloacetate + Acetyl-CoA => Citrate. Citrate + CoA <=> Acetyl-CoA + H2O + Oxaloacetate (R00351, EC 2.3.3.1, 2.3.3.5). Catalysed by citrate synthase: RBRH_00175; 2-methylcitrate synthase: RBRH_00392.
2. Citrate => Isocitrate. Citrate <=> cis-Aconitate + H2O (R01325, EC 4.2.1.3). Catalysed by aconitate hydratase A / 2-methylisocitrate dehydratase: RBRH_00163. Then: Isocitrate <=> cis-Aconitate + H2O (R01900, EC 4.2.1.3). Catalysed by aconitate hydratase A / 2-methylisocitrate dehydratase: RBRH_00163. Alternatively: Citrate <=> Isocitrate (R01324, EC 4.2.1.3). Catalysed by aconitate hydratase A / 2-methylisocitrate dehydratase: RBRH_00163.
3. Isocitrate => 2-Oxoglutarate. Isocitrate + NADP+ <=> Oxalosuccinate + NADPH + H+ (R01899, EC 1.1.1.42). Catalysed by isocitrate dehydrogenase: RBRH_00946. Then: Oxalosuccinate <=> 2-Oxoglutarate + CO2 (R00268, EC 1.1.1.42). Catalysed by isocitrate dehydrogenase: RBRH_00946. Alternatively: Isocitrate + NADP+ <=> 2-Oxoglutarate + CO2 + NADPH + H+ (R00267, EC 1.1.1.42). Catalysed by isocitrate dehydrogenase: RBRH_00946.

Proline biosynthesis, glutamate => proline (module M00015, complete in this genome):
1. L-Glutamate => L-Glutamyl 5-phosphate. ATP + L-Glutamate <=> ADP + L-Glutamyl 5-phosphate (R00239, EC 2.7.2.11). Catalysed by glutamate 5-kinase: RBRH_03230.
2. L-Glutamyl 5-phosphate => L-Glutamate 5-semialdehyde. L-Glutamate 5-semialdehyde + Orthophosphate + NADP+ <=> L-Glutamyl 5-phosphate + NADPH + H+ (R03313, EC 1.2.1.41). Catalysed by glutamate-5-semialdehyde dehydrogenase: RBRH_03177.
3. L-Glutamate 5-semialdehyde => (S)-1-Pyrroline-5-carboxylate. L-Glutamate 5-semialdehyde <=> (S)-1-Pyrroline-5-carboxylate + H2O (R03314). Non-enzymatic.
4. (S)-1-Pyrroline-5-carboxylate => L-Proline. L-Proline + NADP+ <=> (S)-1-Pyrroline-5-carboxylate + NADPH + H+ (R01251, EC 1.5.1.2). Catalysed by pyrroline-5-carboxylate reductase: RBRH_01662.

Arginine biosynthesis, ornithine => arginine (module M00844, complete in this genome):
1. Carbamoyl phosphate + L-Ornithine => L-Citrulline. Carbamoyl phosphate + L-Ornithine <=> Orthophosphate + L-Citrulline (R01398, EC 2.1.3.3). Catalysed by ornithine carbamoyltransferase: RBRH_03322.
2. L-Citrulline + L-Aspartate => N-(L-Arginino)succinate. ATP + L-Citrulline + L-Aspartate <=> AMP + Diphosphate + N-(L-Arginino)succinate (R01954, EC 6.3.4.5). Catalysed by argininosuccinate synthase: RBRH_00290.
3. N-(L-Arginino)succinate => L-Arginine + Fumarate. N-(L-Arginino)succinate <=> Fumarate + L-Arginine (R01086, EC 4.3.2.1). Catalysed by argininosuccinate lyase: RBRH_03121.

Methionine biosynthesis, aspartate => homoserine => methionine (module M00017, partly present):
1. L-Aspartate => 4-Phospho-L-aspartate. Reaction R00480 (RBRH_03956), as in step 1 of module M00016.
2. 4-Phospho-L-aspartate => L-Aspartate 4-semialdehyde. Reaction R02291 (RBRH_00180), as in step 2 of module M00016.
3. L-Aspartate 4-semialdehyde => L-Homoserine. Reaction R01773 (RBRH_03674), as in step 3 of module M00018. Alternatively: Reaction R01775 (RBRH_03674), as in step 3 of module M00018.
4. L-Homoserine => O-Succinyl-L-homoserine. Succinyl-CoA + L-Homoserine <=> CoA + O-Succinyl-L-homoserine (R01777, EC 2.3.1.46). Catalysed by homoserine O-acetyltransferase/O-succinyltransferase: RBRH_00994.
5. O-Succinyl-L-homoserine => L-Cystathionine. Reaction R03260. No gene is listed for this step.
6. From the product of step 3: L-Homoserine => O-Phospho-L-homoserine. Reaction R01771 (RBRH_01055), as in step 4 of module M00018.
7. O-Phospho-L-homoserine => L-Cystathionine. Reaction R13363. No gene is listed for this step.
8. L-Cystathionine => L-Homocysteine. L-Cystathionine + H2O <=> L-Homocysteine + Ammonia + Pyruvate (R01286, EC 4.4.1.13). Catalysed by cysteine-S-conjugate beta-lyase: RBRH_03704.
9. L-Homocysteine => L-Methionine. 5-Methyltetrahydrofolate + L-Homocysteine <=> Tetrahydrofolate + L-Methionine (R00946, EC 2.1.1.13). Catalysed by 5-methyltetrahydrofolate--homocysteine methyltransferase: RBRH_01971, RBRH_02239. Alternatively: 5-Methyltetrahydropteroyltri-L-glutamate + L-Homocysteine <=> Tetrahydropteroyltri-L-glutamate + L-Methionine (R04405, EC 2.1.1.14). Catalysed by 5-methyltetrahydropteroyltriglutamate--homocysteine methyltransferase: RBRH_00010.

Isoleucine biosynthesis, pyruvate => 2-oxobutanoate (module M00535, partly present):
1. Pyruvate => (R)-2-Methylmalate. Reaction R07399. No gene is listed for this step.
2. (R)-2-Methylmalate => 2-Methylmaleate. (R)-2-Methylmalate <=> 2-Methylmaleate + H2O (R03896, EC 4.2.1.35). Catalysed by 3-isopropylmalate/(R)-2-methylmalate dehydratase large subunit: RBRH_00176; 3-isopropylmalate/(R)-2-methylmalate dehydratase small subunit: RBRH_00178.
3. 2-Methylmaleate => D-erythro-3-Methylmalate. 2-Methylmaleate + H2O <=> D-erythro-3-Methylmalate (R03898, EC 4.2.1.35). Catalysed by 3-isopropylmalate/(R)-2-methylmalate dehydratase large subunit: RBRH_00176; 3-isopropylmalate/(R)-2-methylmalate dehydratase small subunit: RBRH_00178.
4. D-erythro-3-Methylmalate => 2-Oxobutanoate. 2-Oxobutanoate + CO2 + NADH + H+ <=> D-erythro-3-Methylmalate + NAD+ (R00994, EC 1.1.1.85). Catalysed by 3-isopropylmalate dehydrogenase: RBRH_00179.

Further reactions:
* N-Acetyl-L-citrulline => L-Citrulline. N-Acetyl-L-citrulline + H2O <=> Acetate + L-Citrulline (R09107, EC 3.5.1.16). Catalysed by acetylornithine deacetylase: RBRH_03397.
* L-Threonine => 2-Oxobutanoate. L-Threonine <=> 2-Oxobutanoate + Ammonia (R00996, EC 4.3.1.19). Catalysed by threonine dehydratase: RBRH_02108, RBRH_03396.
* L-Methionine => S-Adenosyl-L-methionine. Orthophosphate + Diphosphate + S-Adenosyl-L-methionine <=> ATP + L-Methionine + H2O (R00177, EC 2.5.1.6). Catalysed by S-adenosylmethionine synthetase: RBRH_03427.
* S-Adenosyl-L-homocysteine => S-Ribosyl-L-homocysteine. S-Adenosyl-L-homocysteine + H2O <=> S-Ribosyl-L-homocysteine + Adenine (R00194, EC 3.2.2.9). Catalysed by adenosylhomocysteine nucleosidase: RBRH_02988.
* D-Fructose 1,6-bisphosphate <=> D-Glyceraldehyde 3-phosphate. D-Fructose 1,6-bisphosphate <=> Glycerone phosphate + D-Glyceraldehyde 3-phosphate (R01068, EC 4.1.2.13). Catalysed by fructose-bisphosphate aldolase, class II: RBRH_01310.
* Prephenate => L-Arogenate. Oxaloacetate + L-Arogenate <=> L-Aspartate + Prephenate (R01731, EC 2.6.1.57). Catalysed by aromatic-amino-acid transaminase: RBRH_00490, RBRH_02874.
* L-Arogenate => L-Phenylalanine. L-Arogenate <=> L-Phenylalanine + H2O + CO2 (R00691, EC 4.2.1.51). Catalysed by chorismate mutase / prephenate dehydratase: RBRH_01713.
* L-Serine => O-Acetyl-L-serine. L-Serine + Acetyl-CoA <=> O-Acetyl-L-serine + CoA (R00586, EC 2.3.1.30). Catalysed by serine O-acetyltransferase: RBRH_03965.
* D-Ribose 5-phosphate => 5-Phospho-alpha-D-ribose 1-diphosphate. ATP + D-Ribose 5-phosphate <=> AMP + 5-Phospho-alpha-D-ribose 1-diphosphate (R01049, EC 2.7.6.1). Catalysed by ribose-phosphate pyrophosphokinase: RBRH_02149.
* L-Aspartate 4-semialdehyde => L-2,4-Diaminobutanoate. L-Glutamate + L-Aspartate 4-semialdehyde <=> 2-Oxoglutarate + L-2,4-Diaminobutanoate (R06977, EC 2.6.1.76). Catalysed by diaminobutyrate-2-oxoglutarate transaminase: RBRH_00559.
* 3-Methyl-2-oxobutanoic acid => alpha-Isopropylmalate. alpha-Isopropylmalate + CoA <=> Acetyl-CoA + 3-Methyl-2-oxobutanoic acid + H2O (R01213, EC 2.3.3.13). Catalysed by 2-isopropylmalate synthase: RBRH_00196, RBRH_02514.
* alpha-Isopropylmalate => (2R,3S)-3-Isopropylmalate. (2R,3S)-3-Isopropylmalate <=> alpha-Isopropylmalate (R10170, EC 4.2.1.33). Catalysed by 3-isopropylmalate/(R)-2-methylmalate dehydratase large subunit: RBRH_00176; 3-isopropylmalate/(R)-2-methylmalate dehydratase small subunit: RBRH_00178.
* (2R,3S)-3-Isopropylmalate => 4-Methyl-2-oxopentanoate. (2R,3S)-3-Isopropylmalate + NAD+ <=> 4-Methyl-2-oxopentanoate + CO2 + NADH + H+ (R10052, EC 1.1.1.85). Catalysed by 3-isopropylmalate dehydrogenase: RBRH_00179.
* L-Aspartate => L-Asparagine. ATP + L-Aspartate + L-Glutamine + H2O <=> AMP + Diphosphate + L-Asparagine + L-Glutamate (R00578, EC 6.3.5.4). Catalysed by asparagine synthase (glutamine-hydrolysing): RBRH_00037, RBRH_03777.
* L-Glutamate => L-Glutamine. ATP + L-Glutamate + Ammonia <=> ADP + Orthophosphate + L-Glutamine (R00253, EC 6.3.1.2). Catalysed by glutamine synthetase: RBRH_03799.
* L-Glutamine => L-Glutamate. 2 L-Glutamate + NADP+ <=> L-Glutamine + 2-Oxoglutarate + NADPH + H+ (R00114, EC 1.4.1.13). Catalysed by glutamate synthase (NADPH) large chain: RBRH_02313; glutamate synthase (NADPH) small chain: RBRH_02312.
* Glycine <=> L-Serine. 5,10-Methylenetetrahydrofolate + Glycine + H2O <=> Tetrahydrofolate + L-Serine (R00945, EC 2.1.2.1). Catalysed by glycine hydroxymethyltransferase: RBRH_01534.
* L-Serine => Pyruvate. L-Serine <=> Pyruvate + Ammonia (R00220, EC 4.3.1.17, 4.3.1.19). Catalysed by L-serine dehydratase: RBRH_00841; threonine dehydratase: RBRH_02108, RBRH_03396.
* 2-Oxoglutarate <=> L-Glutamate. L-Alanine + 2-Oxoglutarate <=> Pyruvate + L-Glutamate (R00258, EC 2.6.1.2). Catalysed by alanine-synthesizing transaminase: RBRH_03675.
* (S)-1-Pyrroline-5-carboxylate => L-Proline. L-Proline + NAD+ <=> (S)-1-Pyrroline-5-carboxylate + NADH + H+ (R01248, EC 1.5.1.2). Catalysed by pyrroline-5-carboxylate reductase: RBRH_01662.
* O-Acetyl-L-serine => S-Sulfo-L-cysteine. O-Acetyl-L-serine + Thiosulfate <=> S-Sulfo-L-cysteine + Acetate (R03132, EC 2.5.1.144). Catalysed by S-sulfo-L-cysteine synthase (O-acetyl-L-serine-dependent): RBRH_01725.
* L-Histidinol => L-Histidine. L-Histidinol + 2 NAD+ + H2O <=> L-Histidine + 2 NADH + 2 H+ (R01158, EC 1.1.1.23). Catalysed by histidinol dehydrogenase: RBRH_02293.
* L-Leucine <=> 4-Methyl-2-oxopentanoate. L-Leucine + 2-Oxoglutarate <=> 4-Methyl-2-oxopentanoate + L-Glutamate (R01090, EC 2.6.1.42). Catalysed by branched-chain amino acid aminotransferase: RBRH_01318.

Modules complete in this genome:
* Valine/isoleucine biosynthesis, pyruvate => valine / 2-oxobutanoate => isoleucine (M00019)
* Serine biosynthesis, glycerate-3P => serine (M00020)
* Shikimate pathway, phosphoenolpyruvate + erythrose-4P => chorismate (M00022)
* Tryptophan biosynthesis, chorismate => tryptophan (M00023)
* Phenylalanine biosynthesis, chorismate => phenylpyruvate => phenylalanine (M00024)
* Tyrosine biosynthesis, chorismate => HPP => tyrosine (M00025)
* Histidine biosynthesis, PRPP => histidine (M00026)
* Ornithine biosynthesis, glutamate => ornithine (M00028)
* Citrate cycle, first carbon oxidation, oxaloacetate => 2-oxoglutarate (M00010)
* Glycolysis, core module involving three-carbon compounds (M00002)
* PRPP biosynthesis, ribose-5P => PRPP (M00005)
* Pentose phosphate pathway, non-oxidative phase, fructose-6P => ribose-5P (M00007)
* Proline biosynthesis, glutamate => proline (M00015)
* Lysine biosynthesis, succinyl-DAP pathway, aspartate => lysine (M00016)
* Threonine biosynthesis, aspartate => homoserine => threonine (M00018)
* Isoleucine biosynthesis, threonine => 2-oxobutanoate => isoleucine (M00570)
* Leucine biosynthesis, 2-oxoisovalerate => 2-oxoisocaproate (M00432)
* Arginine biosynthesis, ornithine => arginine (M00844)
